Peptidoglycan biosynthesis in [Eubacterium] ramulus 2 (metagenomic species pangenome msp_0464)
Subsystem of Gut microbiome atlas model msp_0464, a genome-scale metabolic model of [Eubacterium] ramulus 2 (metagenomic species pangenome msp_0464). It holds 10 reactions.
The model file names no subsystems; reactions are grouped by the subsystem or pathway that their identifiers have in BiGG, VMH, KEGG or MetaCyc, so a group may be only a fragment of its pathway.

- ATP + L-Lysine + UDP-N-acetylmuramoyl-L-alanyl-D-glutamate -> ADP + Phosphate + H+ + UDP-N-acetylmuramoyl-L-alanyl-D-glutamyl-L-lysine in the cytosol. UDP-N-acetylmuramoyl-L-alanyl-D-glutamate:L-lysine ligase (EC 6.3.2.7), no gene assigned.
- ATP + Ala-Ala + UDP-N-acetylmuramoyl-L-alanyl-D-glutamyl-L-lysine -> ADP + Phosphate + H+ + UDP-N-acetylmuramoyl-L-alanyl-D-glutamyl-L-lysyl-D-alanyl-D-alanine in the cytosol. UDP-N-acetylmuramoyl-L-alanyl-D-glutamyl-L-lysine:alanyl-D-alanine (EC 6.3.2.10), no gene assigned.
- ATP + L-Lysine + UDP-N-acetylmuramoyl-L-alanyl-D-glutamate -> ADP + Phosphate + H+ + UDP-N-acetylmuramoyl-L-alanyl-gamma-D-glutamyl-L-lysine in the cytosol. UDP-N-acetylmuramoyl-L-alanyl-D-glutamate:L-lysine ligase (EC 6.3.2.7), no gene assigned.
- ATP + Ala-Ala + UDP-N-acetylmuramoyl-L-alanyl-gamma-D-glutamyl-L-lysine -> ADP + Phosphate + H+ + UDPMurAc(oyl-L-Ala-D-gamma-Glu-L-Lys-D-Ala-D-Ala) in the cytosol. UDP-N-acetylmuramoyl-L-alanyl-D-glutamyl-L-lysine:alanyl-D-alanine (EC 6.3.2.10), no gene assigned.
- Undecaprenylphosphate + UDPMurAc(oyl-L-Ala-D-gamma-Glu-L-Lys-D-Ala-D-Ala) <-> UMP + MurAc(oyl-L-Ala-D-gamma-Glu-L-Lys-D-Ala-D-Ala)-diphospho- undecaprenol in the cytosol. UDPMurAc(oyl-L-Ala-D-gamma-Glu-L-Lys-D-Ala-D-Ala):undecaprenyl- (EC 2.7.8.13), no gene assigned.
- Undecaprenylphosphate + UDP-N-acetylmuramoyl-L-alanyl-D-glutamyl-6-carboxy-L-lysyl-D-alanyl- D-alanine <-> UMP + Undecaprenyl-diphospho-N-acetylmuramoyl-L-alanyl-D-glutamyl-meso-2-6-diaminopimeloyl-D-alanyl-D-alanine in the cytosol. UDPMurAc(oyl-L-Ala-D-gamma-Glu-L-Lys-D-Ala-D-Ala):undecaprenyl- (EC 2.7.8.13), no gene assigned.
- UDP-N-acetylglucosamine + Undecaprenyl-diphospho-N-acetylmuramoyl-L-alanyl-D-glutamyl-meso-2-6-diaminopimeloyl-D-alanyl-D-alanine <-> UDP + Undecaprenyl-diphospho-N-acetylmuramoyl--N-acetylglucosamine-L-ala-D-glu-meso-2-6-diaminopimeloyl-D-ala-D-ala in the cytosol. UDP-N-acetylglucosamine-N-acetylmuramyl-(pentapeptide)pyrophosphoryl-undecaprenol N-acetylglucosamine transferase (EC 2.4.1.227), no gene assigned.
- UDP-N-acetylglucosamine + MurAc(oyl-L-Ala-D-gamma-Glu-L-Lys-D-Ala-D-Ala)-diphospho- undecaprenol <-> UDP + Undecaprenyl-diphospho-N-acetylmuramoyl-(N-acetylglucosamine)-L-alanyl-gamma-D-glutamyl-L-lysyl-D-alanyl-D-alanine in the cytosol. UDP-N-acetylglucosamine-N-acetylmuramyl-(pentapeptide)pyrophosphoryl-undecaprenol N-acetylglucosamine transferase (EC 2.4.1.227), no gene assigned.
- ATP + NH3 + Undecaprenyl-diphospho-N-acetylmuramoyl-(N-acetylglucosamine)-L-alanyl-gamma-D-glutamyl-L-lysyl-D-alanyl-D-alanine -> ADP + Phosphate + H+ + Undecaprenyl-diphospho-N-acetylmuramoyl-(N-acetylglucosamine)-L-alanyl-D-isoglutaminyl-L-lysyl-D-alanyl-D-alanine in the cytosol. Undecaprenyl-diphospho-N-acetylmuramoyl-(N-acetylglucosamine)- (EC 6.3.1.2), no gene assigned.
- H2O + Bactoprenyl diphosphate -> Phosphate + H+ + Undecaprenylphosphate in the cytosol. Undecaprenyl-diphosphate phosphohydrolase (EC 3.6.1.27), no gene assigned.